One subsystem of 1244529.3 (emmamglass/PATHGENN), a genome-scale metabolic model of Campylobacter fetus subsp. testudinum Sp3: 6 reactions and 8 genes.
The model file names no subsystems; reactions are grouped by the subsystem or pathway that their identifiers have in BiGG, VMH, KEGG or MetaCyc, so a group may be only a fragment of its pathway.
The model names genes by KEGG entries, such as cfp:CR44_05690. These are probably homologs, not this organism's own genes.

- H4MPT + L-Serine <=> 5,10-Methylenetetrahydromethanopterin + H2O + Glycine in the cytosol. 5,10-methylenetetrahydromethanopterin:glycine hydroxymethyltransferase (EC 2.1.2.-, 2.1.2.1), encoded by cfp:CR44_05690.
- Coenzyme F420 + H+ + H2 <=> Reduced coenzyme F420 in the cytosol. Hydrogen:Coenzyme F420 Oxidoreductase (EC 1.12.98.1), encoded by mif:Metin_1362.
- Glycerone-phosphate + Glyceraldehyde3-phosphate <=> D-fructose-1,6-bisphosphate in the cytosol. Fructose-Bisphosphate Aldolase, Putative (EC 4.1.2.13), encoded by camp:CFT03427_0519.
- H2O + D-fructose-1,6-bisphosphate <=> Phosphate + D-fructose-6-phosphate in the cytosol. Fructose-1,6-Bisphosphatase, Putative / D-Fructose-1,6-Bisphosphate 1-Phosphohydrolase, Putative / Fbpase, Putative (EC 3.1.3.11), encoded by camp:CFT03427_0786.
- NADP + Formate => NADPH + CO2 in the cytosol. Formate dehydrogenase (NADP+) (EC 1.17.1.10, 1.2.1.43), encoded by gsb:GSUB_01600.
- CO2 + 3 H+ + Reducedferredoxin <=> H2O + CO + Oxidizedferredoxin in the cytosol. carbon-monoxide,water:ferredoxin oxidoreductase (EC 1.2.7.4), encoded by mel:Metbo_0485 or dvm:DvMF_3187 or dto:TOL2_C04240.

Subsystem: Methane metabolism